One subsystem of 2702.154 (emmamglass/bacterialvaginosis_interactions), a genome-scale metabolic model of Gardnerella vaginalis: 6 reactions and 7 genes.
The model file names no subsystems; reactions are grouped by the subsystem or pathway that their identifiers have in BiGG, VMH, KEGG or MetaCyc, so a group may be only a fragment of its pathway.
The model names genes by KEGG entries, such as gvh:HMPREF9231_1385. These are probably homologs, not this organism's own genes.

1. R06099, EC 3.2.1.23
   LacCer + H2O <-> alpha-D-Galactose + Glucocerebroside  (cytosol)
   Genes: gvh:HMPREF9231_1385 or alus:STSP2_02529 or lrs:PX52LOC_03356 or bbp:BBPR_0482

2. Sulfatide sulfohydrolase, EC 3.1.6.1, 3.1.6.8
   Sulfatide + H2O <-> Sulfate + H+ + Cerebroside  (cytosol)
   Genes: vir:X953_15095

3. Acylneuraminyl hydrolase, EC 3.2.1.18
   Cerebroside + 5-acetamido-3,5-dideoxy-D-glycero-beta-D-galacto-non-2-ulopyranosonate <-> GM4 + H2O  (cytosol)
   Genes: gvh:HMPREF9231_0063 or bbrc:B7019_0163

4. ATP:sphinganine 1-phosphotransferase, EC 2.7.1.91
   Sphinganine + ATP <-> Sphinganine 1-phosphate + ADP + H+  (cytosol)

5. Palmitoyl-CoA:L-serine C-palmitoyltransferase (decarboxylating), EC 2.3.1.50
   L-Serine + H+ + Palmitoyl-CoA <-> 3-Dehydrosphinganine + CoA + CO2  (cytosol)

6. Sphinganine:NADP+ 3-oxidoreductase, EC 1.1.1.102
   NADP + Sphinganine <-> NADPH + H+ + 3-Dehydrosphinganine  (cytosol)

Subsystem: Sphingolipid metabolism